Peptidoglycan biosynthesis in Neisseria meningitidis (strain alpha14)
Subsystem of Path2Models BMID000000140349, a genome-scale metabolic model of Neisseria meningitidis (strain alpha14). It holds 14 reactions and 19 genes.
The model assigns no subsystems; reactions are grouped by the KEGG pathway of their KEGG reaction, so a group may be only a fragment of its pathway. Arrows are two-way because the pipeline did not curate directions.

1. UDP-N-acetylmuramoyl-L-alanyl-D-glutamyl-meso-2,6-diaminoheptanedioate:D-alanyl-D-alanine ligase(ADP-forming) (MNXR5251_i), EC 6.3.2.10, 6.3.2.15
   H(+) + UDP-N-acetylmuramoyl-L-alanyl-D-glutamyl-6-carboxy-L-lysyl-D-alanyl-D-alanine + ADP + phosphate <=> UDP-N-acetylmuramoyl-L-alanyl-D-gamma-glutamyl-meso-2,6-diaminoheptanedioate(4-) + ATP + D-alanyl-D-alanine  (intracellular)
   Genes: NMO_1624 or MetaCyc_GJMX_1620_MONOMER

2. D-alanine:D-alanine ligase (ADP-forming) (MNXR614_i), EC 6.3.2.4
   H(+) + D-alanyl-D-alanine + ADP + phosphate <=> 2 D-alanine zwitterion + ATP  (intracellular)
   Genes: NMO_1616 or MetaCyc_GJMX_1612_MONOMER

3. UDP-N-acetylmuramoyl-L-alanyl-D-glutamyl-L-lysine:alanyl-D-alanine ligase (ADP-forming) (MNXR56012_i), EC 6.3.2.10
   H(+) + ADP + UDP-N-acetyl-alpha-D-muramoyl-L-alanyl-gamma-D-glutamyl-L-lysyl-D-alanyl-D-alanine + phosphate <=> ATP + D-alanyl-D-alanine + UDP-N-acetylmuramoyl-L-alanyl-D-gamma-glutamyl-L-lysine(3-)  (intracellular)
   Genes: NMO_1624

4. UDP-N-acetylmuramoyl-L-alanyl-D-glutamate:(L)-meso-2,6-diaminoheptanedioate gamma-ligase (ADP-forming) (MNXR5186_i), EC 6.3.2.13
   H(+) + UDP-N-acetylmuramoyl-L-alanyl-D-gamma-glutamyl-meso-2,6-diaminoheptanedioate(4-) + ADP + phosphate <=> ATP + meso-2,6-diaminopimelic acid dizwitterion + UDP-N-acetylmuramoyl-L-alanyl-D-glutamate(4-)  (intracellular)
   Genes: NMO_1626 or MetaCyc_GJMX_1622_MONOMER

5. UDP-N-acetylmuramoyl-L-alanine:D-glutamate ligase(ADP-forming) (MNXR5205_i), EC 6.3.2.9
   H(+) + ADP + phosphate + UDP-N-acetylmuramoyl-L-alanyl-D-glutamate(4-) <=> UDP-N-acetylmuramoyl-L-alaninate(3-) + ATP + D-glutamate  (intracellular)
   Genes: NMO_1620 or MetaCyc_GJMX_1616_MONOMER

6. UDP-N-acetylmuramate:L-alanine ligase (ADP-forming) (MNXR55986_i), EC 6.3.2.8
   H(+) + UDP-N-acetylmuramoyl-L-alaninate(3-) + ADP + phosphate <=> ATP + L-alanine zwitterion + UDP-N-acetyl-alpha-D-muramate  (intracellular)
   Genes: NMO_1617 or MetaCyc_GJMX_1613_MONOMER

7. UDP-N-acetylmuramate:NADP+ oxidoreductase (MNXR56251_i), EC 1.1.1.158
   H(+) + NADH(2-) + UDP-N-acetyl-3-O-(1-carboxylatovinyl)-alpha-D-glucosamine <=> UDP-N-acetyl-alpha-D-muramate + NAD(+)  (intracellular)
   Genes: NMO_0700

8. UDP-N-acetylmuramate:NADP+ oxidoreductase (MNXR55988_i), EC 1.1.1.158
   H(+) + UDP-N-acetyl-3-O-(1-carboxylatovinyl)-alpha-D-glucosamine + NADPH <=> NADP(+) + UDP-N-acetyl-alpha-D-muramate  (intracellular)
   Genes: NMO_0700 or MetaCyc_GJMX_700_MONOMER

9. undecaprenyl-diphosphate phosphohydrolase (MNXR56541_i), EC 3.6.1.27
   H2O + Undecaprenyl diphosphate <=> H(+) + ditrans,octacis-undecaprenyl phosphate + phosphate  (intracellular)
   Genes: NMO_1632

10. UDPMurAc(oyl-L-Ala-D-gamma-Glu-L-Lys-D-Ala-D-Ala):undecaprenyl-phosphate phospho-N-acetylmuramoyl-pentapeptide-transferase (MNXR59903_i), EC 2.7.8.13
   undecaprenyldiphosphonato-N-acetylmuramoyl-L-alanyl-D-gamma-glutamyl-L-lysyl-D-alanyl-D-alanine + UMP(2-) <=> UDP-N-acetyl-alpha-D-muramoyl-L-alanyl-gamma-D-glutamyl-L-lysyl-D-alanyl-D-alanine + ditrans,octacis-undecaprenyl phosphate  (intracellular)
   Genes: NMO_1622

11. UDP-N-acetylmuramoyl-L-alanyl-gamma-D-glutamyl-meso-2,6-diaminopimeloyl-D-alanyl-D-alanine:undecaprenyl-phosphate phospho-N-acetylmuramoyl-pentapeptide-transferase (MNXR36199_i), EC 2.7.8.13
   UDP-N-acetylmuramoyl-L-alanyl-D-glutamyl-6-carboxy-L-lysyl-D-alanyl-D-alanine + ditrans,octacis-undecaprenyl phosphate <=> N-acetylmuramoyl-L-alanyl-D-glutamyl-meso-2,6-diaminopimelyl-D-alanyl-D-alanine-diphosphoundecaprenol + UMP(2-)  (intracellular)
   Genes: NMO_1622 or MetaCyc_GJMX_1618_MONOMER

12. UDP-N-acetyl-D-glucosamine:undecaprenyl-diphospho-N-acetylmuramoyl-L-alanyl-gamma-D-glutamyl-meso-2,6-diaminopimeloyl-D-alanyl-D-alanine 4-beta-N-acetylglucosaminlytransferase (MNXR55985_i), EC 2.4.1.227
   H(+) + N-acetylmuramoyl-L-alanyl-D-glutamyl-meso-2,6-diaminopimelyl-D-alanyl-D-alanine-diphosphoundecaprenyl-N-acetylglucosamine + UDP <=> N-acetylmuramoyl-L-alanyl-D-glutamyl-meso-2,6-diaminopimelyl-D-alanyl-D-alanine-diphosphoundecaprenol + UDP-N-acetyl-alpha-D-glucosamine(2-)  (intracellular)
   Genes: NMO_1618 or MetaCyc_GJMX_1614_MONOMER

13. Phosphoenolpyruvate:UDP-N-acetyl-D-glucosamine 1-carboxyvinyl-transferase (MNXR55980_i), EC 2.5.1.7
   UDP-N-acetyl-alpha-D-glucosamine(2-) + phosphoenolpyruvate <=> UDP-N-acetyl-3-O-(1-carboxylatovinyl)-alpha-D-glucosamine + phosphate  (intracellular)
   Genes: NMO_0005 or MetaCyc_GJMX_6_MONOMER

14. UDP-N-acetyl-D-glucosamine:N-acetyl-alpha-D-muramyl(oyl-L-Ala-gamma-D-Glu-L-Lys-D-Ala-D-Ala)-diphosphoundecaprenol 4-beta-N-acetylglucosaminlytransferase (MNXR55984_i), EC 2.4.1.227
   H(+) + undecaprenyldiphosphonato-N-acetyl-(N-acetylglucosaminyl)muramoyl-L-alanyl-gamma-D-glutamyl-L-lysyl-D-alanyl-D-alanine + UDP <=> undecaprenyldiphosphonato-N-acetylmuramoyl-L-alanyl-D-gamma-glutamyl-L-lysyl-D-alanyl-D-alanine + UDP-N-acetyl-alpha-D-glucosamine(2-)  (intracellular)
   Genes: NMO_1618 or MetaCyc_GJMX_1614_MONOMER

Genes: NMO_1624, MetaCyc_GJMX_1620_MONOMER, NMO_1626, MetaCyc_GJMX_1622_MONOMER, NMO_1617, MetaCyc_GJMX_1613_MONOMER, NMO_1620, MetaCyc_GJMX_1616_MONOMER, NMO_1616, MetaCyc_GJMX_1612_MONOMER, NMO_0005, MetaCyc_GJMX_6_MONOMER, NMO_0700, MetaCyc_GJMX_700_MONOMER, NMO_1632, NMO_1618, MetaCyc_GJMX_1614_MONOMER, NMO_1622, MetaCyc_GJMX_1618_MONOMER